AGORA2 Paenibacillus sp HW567: Transport, extracellular (part 2 of 2)
Organism: Paenibacillus sp HW567
147 reactions and 216 genes.
Reactions are grouped by the subsystem they have in other AGORA2 strains.

reaction | equation | compartment | EC | gene rule | PMID
Glycyl-L-proline transport via ABC system | ATP [cytoplasm] + Glycylproline [extracellular] + H2O [cytoplasm] => ADP [cytoplasm] + Glycylproline [cytoplasm] + H+ [cytoplasm] + phosphate [cytoplasm] | several | - | B212_RS0106715 or B212_RS0108180 or B212_RS0123130 or B212_RS0112000 or B212_RS0125810 or B212_RS0122005 or B212_RS0102555 or B212_RS0104835 or B212_RS0125820 or B212_RS0108170 or B212_RS0104825 or B212_RS0113370 or B212_RS0112005 or B212_RS0106710 or B212_RS0122010 or B212_RS0123135 or B212_RS0108175 or B212_RS0125815 or B212_RS0104830 or B212_RS0114720 or B212_RS0122000 or B212_RS0106700 or B212_RS0104815 or B212_RS0125830 or B212_RS0111040 or B212_RS0123150 or B212_RS0127735 or B212_RS0108160 or B212_RS0112020 | -
Glycyl-L-tyrosine transport via ABC system | ATP [cytoplasm] + Glycyl-L-tyrosine [extracellular] + H2O [cytoplasm] => ADP [cytoplasm] + Glycyl-L-tyrosine [cytoplasm] + H+ [cytoplasm] + phosphate [cytoplasm] | several | - | B212_RS0106715 or B212_RS0123130 or B212_RS0112000 or B212_RS0108180 or B212_RS0125810 or B212_RS0104835 or B212_RS0102555 or B212_RS0122005 or B212_RS0108170 or B212_RS0104825 or B212_RS0125820 or B212_RS0104830 or B212_RS0125815 or B212_RS0108175 or B212_RS0122010 or B212_RS0123135 or B212_RS0106710 or B212_RS0113370 or B212_RS0112005 or B212_RS0114720 or B212_RS0122000 or B212_RS0106700 or B212_RS0104815 or B212_RS0125830 or B212_RS0112020 or B212_RS0127735 or B212_RS0108160 or B212_RS0123150 or B212_RS0111040 | -
Glycine Reversible Transport via Proton Symport | Glycine [extracellular] + H+ [extracellular] <=> Glycine [cytoplasm] + H+ [cytoplasm] | several | - | B212_RS0108390 or B212_RS0121475 | -
H2O Transport via Diffusion | H2O [extracellular] <=> H2O [cytoplasm] | several | - | - | -
Heme transport via ABC system | ATP [cytoplasm] + H2O [cytoplasm] + Protoheme [extracellular] => ADP [cytoplasm] + H+ [cytoplasm] + Protoheme [cytoplasm] + phosphate [cytoplasm] | several | 3.6.3.41 | - | -
hexanesulfonate transport via ABC system | ATP [cytoplasm] + H2O [cytoplasm] + hexanesulfonate [extracellular] => ADP [cytoplasm] + H+ [cytoplasm] + hexanesulfonate [cytoplasm] + phosphate [cytoplasm] | several | - | (B212_RS0107310 or B212_RS0118025 or B212_RS0107305 or B212_RS0126185 or B212_RS0125615) and (B212_RS0118020 or B212_RS0107300 or B212_RS0126190) and (B212_RS32490 or B212_RS0107315) | -
Mercury (Hg+2) ABC transporter | ATP [cytoplasm] + H2O [cytoplasm] + Hg2+ [cytoplasm] => ADP [cytoplasm] + H+ [cytoplasm] + Hg2+ [extracellular] + phosphate [cytoplasm] | several | - | B212_RS0112905 or B212_RS0125195 or B212_RS0111440 or B212_RS0125085 or B212_RS0100875 | -
Hypoxanthine Transport | Hypoxanthine [extracellular] <=> Hypoxanthine [cytoplasm] | several | - | B212_RS0123810 | -
L-isoleucine transport via ABC system | ATP [cytoplasm] + H2O [cytoplasm] + L-isoleucine [extracellular] => ADP [cytoplasm] + H+ [cytoplasm] + L-isoleucine [cytoplasm] + phosphate [cytoplasm] | several | - | B212_RS0120725 or B212_RS0120720 or B212_RS0106800 or B212_RS0120735 or B212_RS0120730 or B212_RS0112410 or B212_RS0120740 | -
isethionate transport via ABC system | ATP [cytoplasm] + H2O [cytoplasm] + Isethionic acid [extracellular] => ADP [cytoplasm] + H+ [cytoplasm] + Isethionic acid [cytoplasm] + phosphate [cytoplasm] | several | - | (B212_RS0107310 or B212_RS0118025 or B212_RS0126185 or B212_RS0107305 or B212_RS0125615) and (B212_RS0126190 or B212_RS0107300 or B212_RS0118020) and (B212_RS32490 or B212_RS0107315) | -
Lactulose transport via proton symport | H+ [extracellular] + Lactulose [extracellular] <=> H+ [cytoplasm] + Lactulose [cytoplasm] | several | - | - | -
lactose transport via ABC system (import) | ATP [cytoplasm] + H2O [cytoplasm] + Lactose [extracellular] => ADP [cytoplasm] + H+ [cytoplasm] + Lactose [cytoplasm] + phosphate [cytoplasm] | several | - | (B212_RS0113825 or B212_RS0104235) and (B212_RS0104215 or B212_RS0105510 or B212_RS0113820) and (B212_RS0113815 or B212_RS0126445 or B212_RS0104220 or B212_RS0105515) | -
L-cysteate transport via ABC system | L-cysteate(1-) [extracellular] + ATP [cytoplasm] + H2O [cytoplasm] => L-cysteate(1-) [cytoplasm] + ADP [cytoplasm] + H+ [cytoplasm] + phosphate [cytoplasm] | several | - | (B212_RS0107310 or B212_RS0107305 or B212_RS0126185 or B212_RS0125615 or B212_RS0118025) and (B212_RS0118020 or B212_RS0107300 or B212_RS0126190) and (B212_RS0107315 or B212_RS32490) | -
L-leucine transport via ABC system | ATP [cytoplasm] + H2O [cytoplasm] + L-leucine [extracellular] => ADP [cytoplasm] + H+ [cytoplasm] + L-leucine [cytoplasm] + phosphate [cytoplasm] | several | - | B212_RS0120725 or B212_RS0120720 or B212_RS0120735 or B212_RS0106800 or B212_RS0120730 or B212_RS0112410 or B212_RS0120740 | -
maltohexaose transport via ABC system | ATP [cytoplasm] + H2O [cytoplasm] + Maltohexaose [extracellular] => ADP [cytoplasm] + H+ [cytoplasm] + Maltohexaose [cytoplasm] + phosphate [cytoplasm] | several | - | B212_RS0117360 or B212_RS0117590 or B212_RS0117355 or B212_RS0119755 or B212_RS0104125 or B212_RS0125665 or B212_RS0117365 or B212_RS0105710 or B212_RS0118460 | -
Maltotriose transport via ABC system | ATP [cytoplasm] + H2O [cytoplasm] + maltotriose [extracellular] => ADP [cytoplasm] + H+ [cytoplasm] + maltotriose [cytoplasm] + phosphate [cytoplasm] | several | 3.6.3 | (B212_RS0119755 or B212_RS0117355) and (B212_RS0105710 or B212_RS0118460 or B212_RS0117365 or B212_RS0125665 or B212_RS0104125) and unknown gene and (B212_RS0117590 or B212_RS0117360) | -
maltose transport via ABC system | ATP [cytoplasm] + H2O [cytoplasm] + Maltose [extracellular] => ADP [cytoplasm] + H+ [cytoplasm] + Maltose [cytoplasm] + phosphate [cytoplasm] | several | 3.6.3.19 | ((B212_RS0117595 or B212_RS0118845 or B212_RS32465 or B212_RS0122640 or B212_RS0110050 or B212_RS0101395 or B212_RS0113190 or B212_RS0100785 or B212_RS0111690 or B212_RS0122760 or B212_RS0116825 or B212_RS0118215 or B212_RS0110090 or B212_RS0119765 or B212_RS0123005 or B212_RS0116865) and (B212_RS0122650 or B212_RS0110080 or B212_RS0123000 or B212_RS0101385 or B212_RS0119760 or B212_RS0116820 or B212_RS0118380 or B212_RS0118840 or B212_RS0105570 or B212_RS0100795) and (B212_RS0122645 or B212_RS0100790 or B212_RS0105440 or B212_RS0122995 or B212_RS0117585 or B212_RS0110045 or B212_RS0126045 or B212_RS0116815)) or B212_RS0126930 or ((B212_RS0113815 or B212_RS0126445 or B212_RS0104220 or B212_RS0105515) and (B212_RS0104215 or B212_RS0105510 or B212_RS0113820) and (B212_RS0104235 or B212_RS0113825)) or ((B212_RS0117360 or B212_RS0117590) and (B212_RS0125665 or B212_RS0104125 or B212_RS0118460 or B212_RS0105710 or B212_RS0117365) and (B212_RS0119755 or B212_RS0117355)) | -
maltose transport via PEP:Pyr PTS | Maltose [extracellular] + Phosphoenolpyruvate [cytoplasm] => Maltose 6-phosphate [cytoplasm] + Pyruvate [cytoplasm] | several | - | unknown genes and (B212_RS0114190 or B212_RS0116935 or B212_RS0117985) and (B212_RS0116940 or B212_RS0117990) | -
mannotriose transport via ABC transporter | ATP [cytoplasm] + H2O [cytoplasm] + mannotriose (beta-1,4) [extracellular] => ADP [cytoplasm] + H+ [cytoplasm] + mannotriose (beta-1,4) [cytoplasm] + phosphate [cytoplasm] | several | - | - | -
D-mannose transport via PEP:Pyr PTS | D-Mannose [extracellular] + Phosphoenolpyruvate [cytoplasm] => D-Mannose 6-phosphate [cytoplasm] + Pyruvate [cytoplasm] | several | - | unknown gene and (B212_RS0114190 or B212_RS0116935 or B212_RS0117985) and unknown gene and (B212_RS0116940 or B212_RS0117990) and unknown gene | -
Melibiose transport in via symport, reversible | H+ [extracellular] + Melibiose [extracellular] <=> H+ [cytoplasm] + Melibiose [cytoplasm] | several | - | B212_RS0104960 | -
L-methionyl-L-alanine transport via ABC system | ATP [cytoplasm] + H2O [cytoplasm] + L-methionyl-L-alanine [extracellular] => ADP [cytoplasm] + H+ [cytoplasm] + L-methionyl-L-alanine [cytoplasm] + phosphate [cytoplasm] | several | - | B212_RS0125810 or B212_RS0104835 or B212_RS0122005 or B212_RS0102555 or B212_RS0106715 or B212_RS0123130 or B212_RS0112000 or B212_RS0108180 or B212_RS0125820 or B212_RS0108170 or B212_RS0104825 or B212_RS0125815 or B212_RS0104830 or B212_RS0108175 or B212_RS0106710 or B212_RS0123135 or B212_RS0122010 or B212_RS0112005 or B212_RS0113370 or B212_RS0106700 or B212_RS0114720 or B212_RS0122000 or B212_RS0127735 or B212_RS0112020 or B212_RS0108160 or B212_RS0111040 or B212_RS0123150 or B212_RS0104815 or B212_RS0125830 | -
D-methionine transport via ABC system | ATP [cytoplasm] + H2O [cytoplasm] + D-Methionine [extracellular] => ADP [cytoplasm] + H+ [cytoplasm] + D-Methionine [cytoplasm] + phosphate [cytoplasm] | several | - | (B212_RS0102290 or B212_RS0119610 or B212_RS0101580) and (B212_RS0102285 or B212_RS0101575 or B212_RS0119620) and unknown gene | -
L-methionine S-oxide transport via ABC system | ATP [cytoplasm] + H2O [cytoplasm] + L-Methionine Sulfoxide [extracellular] => ADP [cytoplasm] + H+ [cytoplasm] + L-Methionine Sulfoxide [cytoplasm] + phosphate [cytoplasm] | several | - | (B212_RS0119620 or B212_RS0101575 or B212_RS0102285) and (B212_RS0119610 or B212_RS0102290 or B212_RS0101580) and unknown gene | -
L-methionine R-oxide transport via ABC system | ATP [cytoplasm] + H2O [cytoplasm] + L-methionine-R-sulfoxide [extracellular] => ADP [cytoplasm] + H+ [cytoplasm] + L-methionine-R-sulfoxide [cytoplasm] + phosphate [cytoplasm] | several | - | unknown gene and (B212_RS0102290 or B212_RS0119610 or B212_RS0101580) and (B212_RS0102285 or B212_RS0101575 or B212_RS0119620) | -
L-methionine transport via ABC system | ATP [cytoplasm] + H2O [cytoplasm] + L-methionine [extracellular] => ADP [cytoplasm] + H+ [cytoplasm] + L-methionine [cytoplasm] + phosphate [cytoplasm] | several | - | unknown gene and (B212_RS0101580 or B212_RS0102290 or B212_RS0119610) and (B212_RS0102285 or B212_RS0119620 or B212_RS0101575) | -
Menaquinone secretion (menaquinone 7) | Menaquinone 7 [extracellular] => Menaquinone 7 [cytoplasm] | several | - | - | -
mannitol transport via PEP:Pyr PTS | D-Mannitol [extracellular] + Phosphoenolpyruvate [cytoplasm] => D-Mannitol 1-phosphate [cytoplasm] + Pyruvate [cytoplasm] | several | - | unknown gene and (B212_RS0117990 or B212_RS0116940) and unknown genes and (B212_RS0114190 or B212_RS0117985 or B212_RS0116935) | -
manganese transport in via proton symport | H+ [extracellular] + Mn2+ [extracellular] => H+ [cytoplasm] + Mn2+ [cytoplasm] | several | - | B212_RS0100780 | -
molybdate transport via ABC system | ATP [cytoplasm] + H2O [cytoplasm] + Molybdate [extracellular] => ADP [cytoplasm] + H+ [cytoplasm] + Molybdate [cytoplasm] + phosphate [cytoplasm] | several | 3.6.3.29 | B212_RS0121975 | -
MOPS transport via ABC system | ATP [cytoplasm] + H2O [cytoplasm] + 3-(n-Morpholino)Propanesulfonic Acid [extracellular] => ADP [cytoplasm] + H+ [cytoplasm] + 3-(n-Morpholino)Propanesulfonic Acid [cytoplasm] + phosphate [cytoplasm] | several | - | (B212_RS0118020 or B212_RS0107300 or B212_RS0126190) and (B212_RS0107315 or B212_RS32490) and (B212_RS0107310 or B212_RS0126185 or B212_RS0107305 or B212_RS0125615 or B212_RS0118025) | -
methanesulfonate transport via ABC system (periplasm) | ATP [cytoplasm] + H2O [cytoplasm] + methanesulfonate [extracellular] => ADP [cytoplasm] + H+ [cytoplasm] + methanesulfonate [cytoplasm] + phosphate [cytoplasm] | several | - | (B212_RS0118020 or B212_RS0126190 or B212_RS0107300) and (B212_RS32490 or B212_RS0107315) and (B212_RS0107310 or B212_RS0118025 or B212_RS0125615 or B212_RS0126185 or B212_RS0107305) | -
Sodium Proton Antiporter (H:Na Is 1:1) | H+ [extracellular] + Sodium [cytoplasm] <=> H+ [cytoplasm] + Sodium [extracellular] | several | - | B212_RS0113870 or B212_RS0123365 or B212_RS0114045 or B212_RS0114500 or (unknown gene and (B212_RS0114500 or B212_RS0114045)) | -
Transport of Ammonium ion | Ammonium [extracellular] <=> Ammonium [cytoplasm] | several | 3.2.1.18 | - | -
nitrite transport in via proton symport, reversible | H+ [extracellular] + Nitrite [extracellular] <=> H+ [cytoplasm] + Nitrite [cytoplasm] | several | - | B212_RS0125355 | -
nitrate transport via ABC system | ATP [cytoplasm] + H2O [cytoplasm] + Nitrate [extracellular] => ADP [cytoplasm] + H+ [cytoplasm] + Nitrate [cytoplasm] + phosphate [cytoplasm] | several | - | B212_RS0118030 | -
O2 transport in via diffusion | O2 [extracellular] => O2 [cytoplasm] | several | - | - | -
Octadecanoate transport via proton symport | H+ [extracellular] + octadecanoate (n-C18:0) [extracellular] => H+ [cytoplasm] + octadecanoate (n-C18:0) [cytoplasm] | several | - | - | -
Lead (Pb+2) ABC transporter | ATP [cytoplasm] + H2O [cytoplasm] + Lead [cytoplasm] => ADP [cytoplasm] + H+ [cytoplasm] + Lead [extracellular] + phosphate [cytoplasm] | several | - | B212_RS0100875 or B212_RS0125085 or B212_RS0112905 or B212_RS0125195 or B212_RS0111440 | -
phosphate transport via ABC system | ATP [cytoplasm] + H2O [cytoplasm] + phosphate [extracellular] => ADP [cytoplasm] + H+ [cytoplasm] + 2 phosphate [cytoplasm] | several | 3.6.3.27 | (B212_RS0111240 or B212_RS0103100 or B212_RS0107215) and (B212_RS0103110 or B212_RS0111250) and (B212_RS0103105 or B212_RS0111245) and (B212_RS0113440 or B212_RS0116410 or B212_RS0111255) | -
PIt6b irreversible | H+ [extracellular] + phosphate [extracellular] => H+ [cytoplasm] + phosphate [cytoplasm] | several | - | B212_RS0123605 | -
PIt7ir | 3 Sodium [extracellular] + phosphate [extracellular] => 3 Sodium [cytoplasm] + phosphate [cytoplasm] | several | - | B212_RS0104505 or B212_RS0101835 | -
Diphosphate export via proton symport | H+ [cytoplasm] + Diphosphate [cytoplasm] => H+ [extracellular] + Diphosphate [extracellular] | several | - | B212_RS0123605 | -
Transport of Proline via Pat4 | L-proline [extracellular] <=> L-proline [cytoplasm] | several | - | B212_RS0110820 | -
L proline transport in via proton symport | H+ [extracellular] + L-proline [extracellular] => H+ [cytoplasm] + L-proline [cytoplasm] | several | - | B212_RS0110820 | -
Putrescine-ABC transport | ATP [cytoplasm] + H2O [cytoplasm] + Putrescine [extracellular] => ADP [cytoplasm] + H+ [cytoplasm] + phosphate [cytoplasm] + Putrescine [cytoplasm] | several | 3.6.3.31 | B212_RS0128950 and unknown gene and B212_RS0128955 and B212_RS0128945 and unknown gene and (B212_RS0125915 or B212_RS0128940 or B212_RS0125580) and unknown gene | -
beta-glucuronidase reaction product export R406 | R406 [cytoplasm] => R406 [extracellular] | several | - | - | -
R788 (Fostamatinib) transport in via proton symport | H+ [extracellular] + R788 (Fostamatinib) [extracellular] => H+ [cytoplasm] + R788 (Fostamatinib) [cytoplasm] | several | - | - | -
L-rhamnose transport via proton symport | H+ [extracellular] + L-Rhamnose [extracellular] <=> H+ [cytoplasm] + L-Rhamnose [cytoplasm] | several | - | B212_RS0115910 | -
salicin transport via PEP:Pyr PTS | Phosphoenolpyruvate [cytoplasm] + Salicin [extracellular] => Pyruvate [cytoplasm] + Salicin 6-phosphate [cytoplasm] | several | - | (B212_RS0117990 or B212_RS0116940) and (B212_RS0117520 or B212_RS0118625 or B212_RS0109110 or B212_RS0117245 or B212_RS0105655 or B212_RS32805 or B212_RS0115875 or B212_RS0123655 or B212_RS0118475) and (B212_RS0118625 or B212_RS0109110 or B212_RS0117520 or B212_RS0118475 or B212_RS0117245 or B212_RS0123655 or B212_RS32805 or B212_RS0115875 or B212_RS0105655) and (B212_RS0116935 or B212_RS0117985 or B212_RS0114190) and (B212_RS0117245 or B212_RS0123655 or B212_RS32805 or B212_RS0105655 or B212_RS0115875 or B212_RS0118475 or B212_RS0117520 or B212_RS0118625 or B212_RS0109110) | -
D sorbitol transport via PEPPyr PTS | Phosphoenolpyruvate [cytoplasm] + D-glucitol [extracellular] => Pyruvate [cytoplasm] + D-Sorbitol 6-phosphate [cytoplasm] | several | - | (B212_RS0114190 or B212_RS0117985 or B212_RS0116935) and unknown gene and (B212_RS0117990 or B212_RS0116940) and unknown genes | -
L-serine reversible transport via proton symport | H+ [extracellular] + L-serine [extracellular] <=> H+ [cytoplasm] + L-serine [cytoplasm] | several | - | B212_RS0108390 or B212_RS0121475 | -
sulfate transport in via proton symport | H+ [extracellular] + sulfate [extracellular] <=> H+ [cytoplasm] + sulfate [cytoplasm] | several | - | B212_RS0124240 | -
spermidine transport via ABC system | ATP [cytoplasm] + H2O [cytoplasm] + Spermidine [extracellular] => ADP [cytoplasm] + H+ [cytoplasm] + phosphate [cytoplasm] + Spermidine [cytoplasm] | several | 3.6.3.31 | unknown gene and (B212_RS0125580 or B212_RS0128940 or B212_RS0125915) and unknown gene and B212_RS0128945 and B212_RS0128955 and unknown gene and B212_RS0128950 | -
stachyose transport via ABC system (import) | ATP [cytoplasm] + H2O [cytoplasm] + Stachyose [extracellular] => ADP [cytoplasm] + H+ [cytoplasm] + phosphate [cytoplasm] + Stachyose [cytoplasm] | several | - | - | -
succinate transport via proton symport | H+ [extracellular] + Succinate [extracellular] <=> H+ [cytoplasm] + Succinate [cytoplasm] | several | - | - | -
sucrose transport via PEP:Pyr PTS | Phosphoenolpyruvate [cytoplasm] + Sucrose [extracellular] => Pyruvate [cytoplasm] + Sucrose 6-phosphate [cytoplasm] | several | 2.7.1.69 | (B212_RS0117985 or B212_RS0116935 or B212_RS0114190) and (B212_RS0116940 or B212_RS0117990) and unknown genes | -
sulfoacetate transport via ABC system | ATP [cytoplasm] + H2O [cytoplasm] + sulfoacetate [extracellular] => ADP [cytoplasm] + H+ [cytoplasm] + phosphate [cytoplasm] + sulfoacetate [cytoplasm] | several | - | (B212_RS32490 or B212_RS0107315) and (B212_RS0118020 or B212_RS0107300 or B212_RS0126190) and (B212_RS0126185 or B212_RS0107305 or B212_RS0125615 or B212_RS0118025 or B212_RS0107310) | -
sulfate transport via ABC system | ATP [cytoplasm] + H2O [cytoplasm] + sulfate [extracellular] => ADP [cytoplasm] + H+ [cytoplasm] + phosphate [cytoplasm] + sulfate [cytoplasm] | several | 3.6.3.25 | (B212_RS0120465 or B212_RS0125005) and (B212_RS0125025 or B212_RS0120455) and (B212_RS0125020 or B212_RS0120470) and B212_RS0120460 | -
taurine transport via ABC system | ATP [cytoplasm] + H2O [cytoplasm] + Taurine [extracellular] => ADP [cytoplasm] + H+ [cytoplasm] + phosphate [cytoplasm] + Taurine [cytoplasm] | several | 3.6.3.36 | ((B212_RS0107310 or B212_RS0125615 or B212_RS0126185 or B212_RS0107305 or B212_RS0118025) and (B212_RS0126190 or B212_RS0107300 or B212_RS0118020) and (B212_RS0107315 or B212_RS32490)) or B212_RS0118030 | -
thiamine transport via ABC system | ATP [cytoplasm] + H2O [cytoplasm] + Thiamin [extracellular] => ADP [cytoplasm] + H+ [cytoplasm] + phosphate [cytoplasm] + Thiamin [cytoplasm] | several | - | B212_RS0125585 and unknown genes | -
trehalose transport via PEP:Pyr PTS | Phosphoenolpyruvate [cytoplasm] + Trehalose [extracellular] => Pyruvate [cytoplasm] + alpha,alpha-Trehalose 6-phosphate [cytoplasm] | several | 2.7.1.69 | (B212_RS0117990 or B212_RS0116940) and unknown gene and (B212_RS0116935 or B212_RS0117985 or B212_RS0114190) and unknown gene | -
thiosulfate transport via ABC system | ATP [cytoplasm] + H2O [cytoplasm] + thiosulfate(2-) [extracellular] => ADP [cytoplasm] + H+ [cytoplasm] + phosphate [cytoplasm] + thiosulfate(2-) [cytoplasm] | several | 3.6.3.25 | B212_RS0125025 or B212_RS0120455 or B212_RS0120460 | -
uracil transport in via proton symport | H+ [extracellular] + uracil [extracellular] => H+ [cytoplasm] + uracil [cytoplasm] | several | - | B212_RS0103920 | -
L-valine transport via ABC system | ATP [cytoplasm] + H2O [cytoplasm] + L-valine [extracellular] => ADP [cytoplasm] + H+ [cytoplasm] + phosphate [cytoplasm] + L-valine [cytoplasm] | several | - | B212_RS0120725 or B212_RS0120720 or B212_RS0120735 or B212_RS0106800 or B212_RS0120730 or B212_RS0112410 or B212_RS0120740 | -
xanthine transport in via proton symport | H+ [extracellular] + Xanthine [extracellular] => H+ [cytoplasm] + Xanthine [cytoplasm] | several | - | B212_RS0128635 | -
Y+Lat2 Utilized Transport | L-arginine [extracellular] + Ornithine [cytoplasm] <=> L-arginine [cytoplasm] + Ornithine [extracellular] | several | - | B212_RS0111640 | -
Major Facilitator(MFS) TCDB:2.A.1.14.6 | Chloride [extracellular] <=> Chloride [cytoplasm] | several | - | B212_RS0122190 or B212_RS0115125 | -
7-Aminoclonazepam transport, reversible, hypothetical reaction | 7-Aminoclonazepam [extracellular] <=> 7-Aminoclonazepam [cytoplasm] | several | - | - | -
7-Amino Nitrozepam transport, reversible, hypothetical reaction | 7-Amino Nitrozepam [extracellular] <=> 7-Amino Nitrozepam [cytoplasm] | several | - | - | -
Chloramphenicol transport, reversible, hypothetical reaction | Chloramphenicol [extracellular] <=> Chloramphenicol [cytoplasm] | several | - | - | -
Clonazepam transport, reversible, hypothetical reaction | Clonazepam [extracellular] <=> Clonazepam [cytoplasm] | several | - | - | -
Nitrosochloramphenicol transport, reversible, hypothetical reaction | Nitrosochloramphenicol [extracellular] <=> Nitrosochloramphenicol [cytoplasm] | several | - | - | -
Nitrazepam transport, reversible, hypothetical reaction | Nitrazepam, Benzalin, Neozepam [extracellular] <=> Nitrazepam, Benzalin, Neozepam [cytoplasm] | several | - | - | -
Copper transport via ABC system | ATP [cytoplasm] + Cu2+ [extracellular] + H2O [cytoplasm] => ADP [cytoplasm] + Cu2+ [cytoplasm] + H+ [cytoplasm] + phosphate [cytoplasm] | several | 3.6.3.4 | B212_RS0125085 or B212_RS0112905 or B212_RS0125195 or B212_RS0111440 or B212_RS0100875 | -
Copper export via ATPase | ATP [cytoplasm] + Cu2+ [cytoplasm] + H2O [cytoplasm] => ADP [cytoplasm] + Cu2+ [extracellular] + H+ [cytoplasm] + phosphate [cytoplasm] | several | 3.6.3, 3.6.3.4 | B212_RS0125195 or B212_RS0111440 or B212_RS0112905 or B212_RS0125085 or B212_RS0100875 | -
L-lysine reversible transport via proton symport | H+ [extracellular] + L-lysine [extracellular] <=> H+ [cytoplasm] + L-lysine [cytoplasm] | several | - | B212_RS0100945 | -
L-lysine transport out via proton antiport (cytoplasm to extracellular) | H+ [extracellular] + L-lysine [cytoplasm] => H+ [cytoplasm] + L-lysine [extracellular] | several | - | B212_RS0129510 | -
magnesium transport via ABC system | ATP [cytoplasm] + H2O [cytoplasm] + magnesium [extracellular] => ADP [cytoplasm] + H+ [cytoplasm] + magnesium [cytoplasm] + phosphate [cytoplasm] | several | 3.6.3.2 | - | -
magnesium transport in/out via permease (no H+) | magnesium [cytoplasm] <=> magnesium [extracellular] | several | - | B212_RS0117710 or B212_RS0123600 | -
D-ribose transport out via ABC system | ATP [cytoplasm] + H2O [cytoplasm] + D-ribose [cytoplasm] => ADP [cytoplasm] + H+ [cytoplasm] + phosphate [cytoplasm] + D-ribose [extracellular] | several | - | B212_RS0101485 and unknown gene and B212_RS0101490 and unknown gene | -
D-ribose transport via ABC system | ATP [cytoplasm] + H2O [cytoplasm] + D-ribose [extracellular] => ADP [cytoplasm] + H+ [cytoplasm] + phosphate [cytoplasm] + D-ribose [cytoplasm] | several | 3.6.3.17 | B212_RS0101490 and unknown gene and B212_RS0101485 and unknown gene | -